A KEGG organism pathway
Organism: Tepidanaerobacter acetatoxydans Re1 (Prokaryotes > Bacteria > Clostridia > Tepidanaerobacter)
Projected from a reference pathway through KEGG orthologs, so not all of it need apply to this organism.
Only part of this genome's gene assignments is listed here. (part 2 of 2)

Further reactions:
- Acetaldehyde <=> Acetate. Acetaldehyde + NAD+ + H2O <=> Acetate + NADH + H+ (R00710, EC 1.2.1.3). Catalysed by aldehyde dehydrogenase (NAD+): TepRe1_0132.
- Malonyl-CoA <=> Dodecanoyl-[acyl-carrier protein]. Malonyl-CoA + Acetyl-CoA <=> Dodecanoyl-[acyl-carrier protein] (R11671). Catalysed by 3-oxoacyl-[acyl-carrier protein] reductase: TepRe1_1190; [acyl-carrier-protein] S-malonyltransferase: TepRe1_1189.
- L-Aspartate <=> Oxaloacetate. L-Aspartate + 2-Oxoglutarate <=> Oxaloacetate + L-Glutamate (R00355, EC 2.6.1.1). Catalysed by aspartate aminotransferase: TepRe1_1330.
- Oxaloacetate <=> Phosphoenolpyruvate. ATP + Oxaloacetate <=> ADP + Phosphoenolpyruvate + CO2 (R00341, EC 4.1.1.49). Catalysed by phosphoenolpyruvate carboxykinase (ATP): TepRe1_0170.
- Heptaprenylglycerol <=> Diacetylheptaprenylglycerol. Heptaprenylglycerol + 2 Acetyl-CoA <=> Diacetylheptaprenylglycerol + 2 CoA (R12701, EC 2.3.1.-). Catalysed by heptaprenylglycerol acetyltransferase: TepRe1_0493.
- Pyruvate <=> Phosphoenolpyruvate. ATP + Pyruvate <=> ADP + Phosphoenolpyruvate (R00200, EC 2.7.1.40). Catalysed by pyruvate kinase: TepRe1_0711.
- Pyruvate <=> Acetyl-CoA. Pyruvate + CoA + NAD+ <=> Acetyl-CoA + CO2 + NADH + H+ (R00209, EC 1.2.1.104). Catalysed by dihydrolipoyl dehydrogenase: TepRe1_0308, TepRe1_0556, TepRe1_0645; pyruvate dehydrogenase E2 component (dihydrolipoyllysine-residue acetyltransferase): TepRe1_0644.
- Pyruvate <=> Acetyl-CoA. 2 Reduced ferredoxin + Acetyl-CoA + CO2 + 2 H+ <=> 2 Oxidized ferredoxin + Pyruvate + CoA (R01196, EC 1.2.7.1, 1.2.7.11). Catalysed by pyruvate ferredoxin oxidoreductase alpha subunit: TepRe1_2201; pyruvate ferredoxin oxidoreductase beta subunit: TepRe1_2200; pyruvate ferredoxin oxidoreductase delta subunit: TepRe1_2202; pyruvate ferredoxin oxidoreductase gamma subunit: TepRe1_2203; 2-oxoglutarate/2-oxoacid ferredoxin oxidoreductase subunit alpha: TepRe1_1301; 2-oxoglutarate/2-oxoacid ferredoxin oxidoreductase subunit beta: TepRe1_1302; pyruvate-ferredoxin/flavodoxin oxidoreductase: TepRe1_1988.
- L-Tyrosine <=> 3-(4-Hydroxyphenyl)pyruvate. L-Tyrosine + 2-Oxoglutarate <=> 3-(4-Hydroxyphenyl)pyruvate + L-Glutamate (R00734, EC 2.6.1.1, 2.6.1.9). Catalysed by aspartate aminotransferase: TepRe1_1330; histidinol-phosphate aminotransferase: TepRe1_0662, TepRe1_2041.
- 2-Oxoglutarate <=> Succinyl-CoA. 2 Reduced ferredoxin + Succinyl-CoA + CO2 + 2 H+ <=> 2 Oxidized ferredoxin + 2-Oxoglutarate + CoA (R01197, EC 1.2.7.11, 1.2.7.3). Catalysed by 2-oxoglutarate/2-oxoacid ferredoxin oxidoreductase subunit alpha: TepRe1_1301; 2-oxoglutarate/2-oxoacid ferredoxin oxidoreductase subunit beta: TepRe1_1302; 2-oxoglutarate ferredoxin oxidoreductase subunit delta: TepRe1_1300; 2-oxoglutarate ferredoxin oxidoreductase subunit gamma: TepRe1_1303.
- 2-Oxoglutarate <=> Succinyl-CoA. 2-Oxoglutarate + CoA + NAD+ <=> Succinyl-CoA + CO2 + NADH + H+ (R08549, EC 1.2.1.105). Catalysed by dihydrolipoyl dehydrogenase: TepRe1_0308, TepRe1_0556, TepRe1_0645.
- L-Glutamate <=> L-Glutamyl 5-phosphate. ATP + L-Glutamate <=> ADP + L-Glutamyl 5-phosphate (R00239, EC 2.7.2.11). Catalysed by glutamate 5-kinase: TepRe1_2122.
- Protoporphyrin <=> Magnesium protoporphyrin. ATP + Protoporphyrin + Magnesium cation + H2O <=> ADP + Orthophosphate + Magnesium protoporphyrin + 2 H+ (R03877, EC 6.6.1.1). Catalysed by magnesium chelatase subunit D: TepRe1_1443; magnesium chelatase subunit I: TepRe1_1444.
- 3-Phospho-D-glycerate <=> 3-Phospho-D-glyceroyl phosphate. ATP + 3-Phospho-D-glycerate <=> ADP + 3-Phospho-D-glyceroyl phosphate (R01512, EC 2.7.2.3). Catalysed by phosphoglycerate kinase: TepRe1_1975.
- 3-Phospho-D-glycerate <=> 3-Phosphonooxypyruvate. 3-Phospho-D-glycerate + NAD+ <=> 3-Phosphonooxypyruvate + NADH + H+ (R01513, EC 1.1.1.95). Catalysed by D-3-phosphoglycerate dehydrogenase / 2-oxoglutarate reductase: TepRe1_0435, TepRe1_1427, TepRe1_2145.
- L-Serine <=> Pyruvate. L-Serine <=> Pyruvate + Ammonia (R00220, EC 4.3.1.17, 4.3.1.19). Catalysed by L-serine dehydratase: TepRe1_0399; threonine dehydratase: TepRe1_0162.
- O-Phospho-L-serine <=> 3-Phosphonooxypyruvate. O-Phospho-L-serine + 2-Oxoglutarate <=> 3-Phosphonooxypyruvate + L-Glutamate (R04173, EC 2.6.1.52). Catalysed by phosphoserine aminotransferase: TepRe1_0152.
- L-Cystathionine <=> L-Homocysteine. L-Cystathionine + H2O <=> L-Homocysteine + Ammonia + Pyruvate (R01286, EC 4.4.1.13). Catalysed by cysteine-S-conjugate beta-lyase: TepRe1_1693, TepRe1_2023.
- 2-(2'-Methylthio)ethylmalic acid <=> 3-(2'-Methylthio)ethylmalic acid (R08620, EC 4.2.1.170). Catalysed by 3-isopropylmalate/(R)-2-methylmalate dehydratase large subunit: TepRe1_0400, TepRe1_1939, TepRe1_2294.
- 2-Oxo-5-methylthiopentanoic acid <=> Homomethionine. 2-Oxo-5-methylthiopentanoic acid + L-Amino acid <=> Homomethionine + 2-Oxo acid (R08622, EC 2.6.1.-). Catalysed by branched-chain amino acid aminotransferase: TepRe1_1935.
- D-Glycerate <=> 2-Phospho-D-glycerate. D-Glycerate + ATP <=> 2-Phospho-D-glycerate + ADP (R08572, EC 2.7.1.165). Catalysed by glycerate 2-kinase: TepRe1_2141.
- 2-Phospho-D-glycerate <=> Phosphoenolpyruvate. 2-Phospho-D-glycerate <=> Phosphoenolpyruvate + H2O (R00658, EC 4.2.1.11). Catalysed by enolase 1/2/3: TepRe1_1972.
- 2-Phospho-D-glycerate <=> 3-Phospho-D-glycerate (R01518, EC 5.4.2.12). Catalysed by 2,3-bisphosphoglycerate-independent phosphoglycerate mutase: TepRe1_1973.
- Ammonia <=> L-Glutamine. L-Glutamine + H2O <=> L-Glutamate + Ammonia (R00256, EC 3.5.1.2, 6.3.5.5). Catalysed by glutaminase: TepRe1_2495; carbamoyl-phosphate synthase large subunit: TepRe1_2466.
- L-Proline <=> (S)-1-Pyrroline-5-carboxylate. L-Proline + NAD+ <=> (S)-1-Pyrroline-5-carboxylate + NADH + H+ (R01248, EC 1.5.1.2). Catalysed by pyrroline-5-carboxylate reductase: TepRe1_0033.
- L-Proline <=> (S)-1-Pyrroline-5-carboxylate. L-Proline + NADP+ <=> (S)-1-Pyrroline-5-carboxylate + NADPH + H+ (R01251, EC 1.5.1.2). Catalysed by pyrroline-5-carboxylate reductase: TepRe1_0033.
- ATP + Glycerol <=> ADP + sn-Glycerol 3-phosphate (R00847, EC 2.7.1.30). Catalysed by glycerol kinase: TepRe1_2213.
- ADP <=> ATP. ATP + H2O <=> ADP + Orthophosphate (R00086, EC 3.6.1.15). Catalysed by nucleoside-triphosphatase: TepRe1_0422.
- Links D-Glyceraldehyde and D-Glycerate. D-Glyceraldehyde + NAD+ + H2O <=> D-Glycerate + NADH + H+ (R01752, EC 1.2.1.3). Catalysed by aldehyde dehydrogenase (NAD+): TepRe1_0132.
- 1,2-Diacyl-sn-glycerol <=> Phosphatidate. ATP + 1,2-Diacyl-sn-glycerol <=> ADP + Phosphatidate (R02240, EC 2.7.1.107). Catalysed by diacylglycerol kinase (ATP): TepRe1_1113.
- L-Ornithine <=> L-Glutamate 5-semialdehyde. L-Ornithine + 2-Oxoglutarate <=> L-Glutamate 5-semialdehyde + L-Glutamate (R00667, EC 2.6.1.13). Catalysed by ornithine--oxo-acid transaminase: TepRe1_0967.
- L-Glutamate 5-semialdehyde <=> L-Glutamyl 5-phosphate. L-Glutamate 5-semialdehyde + Orthophosphate + NADP+ <=> L-Glutamyl 5-phosphate + NADPH + H+ (R03313, EC 1.2.1.41). Catalysed by glutamate-5-semialdehyde dehydrogenase: TepRe1_2121.
- S-Adenosylmethioninamine + Putrescine <=> Spermidine. S-Adenosylmethioninamine + Putrescine <=> 5'-Methylthioadenosine + Spermidine (R01920, EC 2.5.1.16). Catalysed by spermidine synthase: TepRe1_1349, TepRe1_2555.
- sn-Glycerol 3-phosphate <=> 1-Acyl-sn-glycerol 3-phosphate. Acyl phosphate + sn-Glycerol 3-phosphate <=> 1-Acyl-sn-glycerol 3-phosphate + Orthophosphate (R12241, EC 2.3.1.275). Catalysed by acyl phosphate:glycerol-3-phosphate acyltransferase: TepRe1_0567.
- D-Ribulose 5-phosphate <=> D-Xylulose 5-phosphate (R01529, EC 5.1.3.1). Catalysed by ribulose-phosphate 3-epimerase: TepRe1_1461.
- D-Fructose 6-phosphate <=> D-Fructose 1,6-bisphosphate. ATP + D-Fructose 6-phosphate <=> ADP + D-Fructose 1,6-bisphosphate (R00756, EC 2.7.1.11). Catalysed by 6-phosphofructokinase 1: TepRe1_0710; ATP-dependent phosphofructokinase / diphosphate-dependent phosphofructokinase: TepRe1_0478, TepRe1_2209.
- D-Fructose 1,6-bisphosphate <=> Glycerone phosphate + D-Glyceraldehyde 3-phosphate (R01068, EC 4.1.2.13). Catalysed by fructose 1,6-bisphosphate aldolase/phosphatase: TepRe1_1706; fructose-bisphosphate aldolase, class II: TepRe1_0269, TepRe1_1682, TepRe1_2144, TepRe1_2542.
- D-Glyceraldehyde 3-phosphate <=> Glycerone phosphate (R01015, EC 5.3.1.1). Catalysed by triosephosphate isomerase (TIM): TepRe1_1974.
- D-Glyceraldehyde 3-phosphate <=> 3-Phospho-D-glyceroyl phosphate. D-Glyceraldehyde 3-phosphate + Orthophosphate + NAD+ <=> 3-Phospho-D-glyceroyl phosphate + NADH + H+ (R01061, EC 1.2.1.12). Catalysed by glyceraldehyde 3-phosphate dehydrogenase (phosphorylating): TepRe1_1977.
- D-Glyceraldehyde 3-phosphate + D-Fructose 6-phosphate <=> D-Erythrose 4-phosphate + D-Xylulose 5-phosphate. D-Fructose 6-phosphate + D-Glyceraldehyde 3-phosphate <=> D-Erythrose 4-phosphate + D-Xylulose 5-phosphate (R01067, EC 2.2.1.1). Catalysed by transketolase: TepRe1_1669, TepRe1_1670, TepRe1_1954, TepRe1_1955, TepRe1_2091, TepRe1_2092.
- D-Glyceraldehyde 3-phosphate + Sedoheptulose 7-phosphate <=> D-Xylulose 5-phosphate + D-Ribose 5-phosphate. Sedoheptulose 7-phosphate + D-Glyceraldehyde 3-phosphate <=> D-Ribose 5-phosphate + D-Xylulose 5-phosphate (R01641, EC 2.2.1.1). Catalysed by transketolase: TepRe1_1669, TepRe1_1670, TepRe1_1954, TepRe1_1955, TepRe1_2091, TepRe1_2092.
- D-Ribose 5-phosphate <=> 5-Phospho-alpha-D-ribose 1-diphosphate. ATP + D-Ribose 5-phosphate <=> AMP + 5-Phospho-alpha-D-ribose 1-diphosphate (R01049, EC 2.7.6.1). Catalysed by ribose-phosphate pyrophosphokinase: TepRe1_0091.
- D-Ribose 5-phosphate <=> D-Ribulose 5-phosphate (R01056, EC 5.3.1.6). Catalysed by ribose 5-phosphate isomerase B: TepRe1_2112, TepRe1_2218.
- D-Glyceraldehyde 3-phosphate + Sedoheptulose 7-phosphate <=> D-Erythrose 4-phosphate + D-Fructose 6-phosphate. Sedoheptulose 7-phosphate + D-Glyceraldehyde 3-phosphate <=> D-Erythrose 4-phosphate + D-Fructose 6-phosphate (R08575, EC 2.2.1.2). Catalysed by transaldolase: TepRe1_0987.
- D-Fructose 6-phosphate <=> D-Fructose 1,6-bisphosphate. D-Fructose 1,6-bisphosphate + H2O <=> D-Fructose 6-phosphate + Orthophosphate (R00762, EC 3.1.3.11). Catalysed by fructose 1,6-bisphosphate aldolase/phosphatase: TepRe1_1706.
- D-Fructose 6-phosphate <=> D-Fructose 1,6-bisphosphate. Diphosphate + D-Fructose 6-phosphate <=> Orthophosphate + D-Fructose 1,6-bisphosphate (R00764, EC 2.7.1.90). Catalysed by ATP-dependent phosphofructokinase / diphosphate-dependent phosphofructokinase: TepRe1_0478, TepRe1_2209.
- 2-Oxoadipate <=> Glutaryl-CoA. 2-Oxoadipate + CoA + NAD+ <=> Glutaryl-CoA + CO2 + NADH + H+ (R01933, EC 1.2.1.-). Catalysed by dihydrolipoyl dehydrogenase: TepRe1_0308, TepRe1_0556, TepRe1_0645.
- Indole <=> L-Tryptophan. L-Serine + Indole <=> L-Tryptophan + H2O (R00674, EC 4.2.1.20). Catalysed by tryptophan synthase alpha chain: TepRe1_1621; tryptophan synthase beta chain: TepRe1_1622; tryptophan synthase beta chain: TepRe1_0148.
- S-Adenosyl-L-methionine <=> S-Adenosylmethioninamine. S-Adenosyl-L-methionine + H+ <=> S-Adenosylmethioninamine + CO2 (R00178, EC 4.1.1.50). Catalysed by S-adenosylmethionine decarboxylase: TepRe1_1340.
- L-Arginine <=> Agmatine. L-Arginine <=> Agmatine + CO2 (R00566, EC 4.1.1.19). Catalysed by arginine decarboxylase: TepRe1_0009, TepRe1_2482.
- Agmatine <=> Putrescine. Agmatine + H2O <=> Putrescine + Urea (R01157, EC 3.5.3.11). Catalysed by agmatinase: TepRe1_1348.
- Prephenate <=> 3-(4-Hydroxyphenyl)pyruvate. Prephenate + NAD+ <=> 3-(4-Hydroxyphenyl)pyruvate + CO2 + NADH + H+ (R01728, EC 1.3.1.12). Catalysed by prephenate dehydrogenase: TepRe1_2471.
- Isocitrate <=> 2-Oxoglutarate. Isocitrate + NAD+ <=> 2-Oxoglutarate + CO2 + NADH + H+ (R00709, EC 1.1.1.41). Catalysed by isocitrate dehydrogenase (NAD+): TepRe1_0156, TepRe1_2278.
- (S)-Malate <=> Fumarate. (S)-Malate <=> Fumarate + H2O (R01082, EC 4.2.1.2). Catalysed by fumarate hydratase subunit alpha: TepRe1_0496, TepRe1_0517; fumarate hydratase subunit beta: TepRe1_0497, TepRe1_0518.
- D-Glucose 1-phosphate <=> alpha-D-Glucose 6-phosphate (R00959, EC 5.4.2.2). Catalysed by phosphomannomutase / phosphoglucomutase: TepRe1_0656.
- alpha-D-Glucose 6-phosphate <=> beta-D-Glucose 6-phosphate (R02739, EC 5.3.1.9). Catalysed by glucose/mannose-6-phosphate isomerase: TepRe1_0691, TepRe1_0745.
- 6-Phospho-D-gluconate <=> D-Ribulose 5-phosphate. 6-Phospho-D-gluconate + NADP+ <=> D-Ribulose 5-phosphate + CO2 + NADPH + H+ (R01528, EC 1.1.1.44). Catalysed by 6-phosphogluconate dehydrogenase: TepRe1_1751.
- 6-Phospho-D-gluconate <=> D-Ribulose 5-phosphate. 6-Phospho-D-gluconate + NAD+ <=> D-Ribulose 5-phosphate + CO2 + NADH + H+ (R10221, EC 1.1.1.343). Catalysed by 6-phosphogluconate dehydrogenase: TepRe1_1751.
- alpha-D-Glucose 6-phosphate <=> beta-D-Fructose 6-phosphate (R02740, EC 5.3.1.9). Catalysed by glucose/mannose-6-phosphate isomerase: TepRe1_0691, TepRe1_0745.
- alpha-D-Glucose 6-phosphate <=> D-Fructose 6-phosphate (R13199, EC 5.3.1.9). Catalysed by glucose/mannose-6-phosphate isomerase: TepRe1_0691, TepRe1_0745.
- D-Glucose 1-phosphate <=> D-Glucose 6-phosphate (R08639, EC 5.4.2.2). Catalysed by phosphomannomutase / phosphoglucomutase: TepRe1_0656.
- D-Glucose 6-phosphate <=> D-Glucose. ATP + D-Glucose <=> ADP + D-Glucose 6-phosphate (R00299, EC 2.7.1.1, 2.7.1.2). Catalysed by hexokinase: TepRe1_1567; glucokinase: TepRe1_0743.
- D-Gluconic acid <=> 6-Phospho-D-gluconate. ATP + D-Gluconic acid <=> ADP + 6-Phospho-D-gluconate (R01737, EC 2.7.1.12). Catalysed by gluconokinase: TepRe1_1753.
- D-Glucose 6-phosphate <=> D-Fructose 6-phosphate (R00771, EC 5.3.1.9). Catalysed by glucose/mannose-6-phosphate isomerase: TepRe1_0691, TepRe1_0745.
- myo-Inositol <=> 2,4,6/3,5-Pentahydroxycyclohexanone. myo-Inositol + NAD+ <=> 2,4,6/3,5-Pentahydroxycyclohexanone + NADH + H+ (R01183, EC 1.1.1.18). Catalysed by myo-inositol 2-dehydrogenase / D-chiro-inositol 1-dehydrogenase: TepRe1_0654.
- L-Threonine <=> 2-Oxobutanoate. L-Threonine <=> 2-Oxobutanoate + Ammonia (R00996, EC 4.3.1.19). Catalysed by threonine dehydratase: TepRe1_0162.
- Aminofructose 6-phosphate <=> Iminoerythrose 4-phosphate. Aminofructose 6-phosphate + D-Ribose 5-phosphate <=> Iminoerythrose 4-phosphate + Sedoheptulose 7-phosphate (R06590, EC 2.2.1.1). Catalysed by transketolase: TepRe1_1669, TepRe1_1670, TepRe1_1954, TepRe1_1955, TepRe1_2091, TepRe1_2092.
- AMP <=> ADP. ATP + AMP <=> 2 ADP (R00127, EC 2.7.4.3). Catalysed by adenylate kinase: TepRe1_0209.
- IMP <=> 1-(5'-Phosphoribosyl)-5-formamido-4-imidazolecarboxamide. IMP + H2O <=> 1-(5'-Phosphoribosyl)-5-formamido-4-imidazolecarboxamide (R01127, EC 3.5.4.10). Catalysed by phosphoribosylaminoimidazolecarboxamide formyltransferase / IMP cyclohydrolase: TepRe1_1079.
- Xanthosine 5'-phosphate <=> Xanthosine. Xanthosine 5'-phosphate + H2O <=> Xanthosine + Orthophosphate (R02719, EC 3.1.3.5). Catalysed by 5'/3'-nucleotidase: TepRe1_1333.
- Xanthosine <=> Xanthine. Xanthosine + Orthophosphate <=> Xanthine + alpha-D-Ribose 1-phosphate (R02297, EC 2.4.2.1). Catalysed by purine-nucleoside phosphorylase: TepRe1_1990.
- L-Leucine <=> 4-Methyl-2-oxopentanoate. L-Leucine + 2-Oxoglutarate <=> 4-Methyl-2-oxopentanoate + L-Glutamate (R01090, EC 2.6.1.42). Catalysed by branched-chain amino acid aminotransferase: TepRe1_1935.
- beta-D-Glucose <=> beta-D-Glucose 6-phosphate. ATP + beta-D-Glucose <=> ADP + beta-D-Glucose 6-phosphate (R01600, EC 2.7.1.1, 2.7.1.2). Catalysed by hexokinase: TepRe1_1567; glucokinase: TepRe1_0743.
- Apo-[acyl-carrier protein] <=> Acyl-carrier protein. CoA + Apo-[acyl-carrier protein] <=> Adenosine 3',5'-bisphosphate + Acyl-carrier protein (R01625, EC 2.7.8.7). Catalysed by holo-[acyl-carrier protein] synthase: TepRe1_0481, TepRe1_1771.
- alpha-D-Glucose <=> alpha-D-Glucose 6-phosphate. ATP + alpha-D-Glucose <=> ADP + alpha-D-Glucose 6-phosphate (R01786, EC 2.7.1.1, 2.7.1.2). Catalysed by hexokinase: TepRe1_1567; glucokinase: TepRe1_0743.
- (R,R)-Butane-2,3-diol <=> (R)-Acetoin. (R,R)-Butane-2,3-diol + NAD+ <=> (R)-Acetoin + NADH + H+ (R02946, EC 1.1.1.4). Catalysed by (R,R)-butanediol dehydrogenase / meso-butanediol dehydrogenase / diacetyl reductase: TepRe1_0270, TepRe1_0437.
- (S)-3-Hydroxybutanoyl-CoA <=> Crotonoyl-CoA. (S)-3-Hydroxybutanoyl-CoA <=> Crotonoyl-CoA + H2O (R03026, EC 4.2.1.150). Catalysed by short-chain-enoyl-CoA hydratase: TepRe1_1825.
- 5-Phosphoribosylamine <=> 5'-Phosphoribosylglycinamide. ATP + 5-Phosphoribosylamine + Glycine <=> ADP + Orthophosphate + 5'-Phosphoribosylglycinamide (R04144, EC 6.3.4.13). Catalysed by phosphoribosylamine---glycine ligase: TepRe1_1080.
- 5'-Phosphoribosylglycinamide <=> 5'-Phosphoribosyl-N-formylglycinamide. 10-Formyltetrahydrofolate + 5'-Phosphoribosylglycinamide <=> Tetrahydrofolate + 5'-Phosphoribosyl-N-formylglycinamide (R04325, EC 2.1.2.2). Catalysed by phosphoribosylglycinamide formyltransferase 1: TepRe1_1078.
- 5'-Phosphoribosyl-N-formylglycinamide <=> 2-(Formamido)-N1-(5'-phosphoribosyl)acetamidine. ATP + 5'-Phosphoribosyl-N-formylglycinamide + L-Glutamine + H2O <=> ADP + Orthophosphate + 2-(Formamido)-N1-(5'-phosphoribosyl)acetamidine + L-Glutamate (R04463, EC 6.3.5.3). Catalysed by phosphoribosylformylglycinamidine synthase subunit PurL: TepRe1_1075.
- 2-(Formamido)-N1-(5'-phosphoribosyl)acetamidine <=> Aminoimidazole ribotide. ATP + 2-(Formamido)-N1-(5'-phosphoribosyl)acetamidine <=> ADP + Orthophosphate + Aminoimidazole ribotide (R04208, EC 6.3.3.1). Catalysed by phosphoribosylformylglycinamidine cyclo-ligase: TepRe1_1077.
- 1-(5'-Phosphoribosyl)-5-amino-4-imidazolecarboxamide <=> 1-(5'-Phosphoribosyl)-5-formamido-4-imidazolecarboxamide. 10-Formyltetrahydrofolate + 1-(5'-Phosphoribosyl)-5-amino-4-imidazolecarboxamide <=> Tetrahydrofolate + 1-(5'-Phosphoribosyl)-5-formamido-4-imidazolecarboxamide (R04560, EC 2.1.2.3). Catalysed by phosphoribosylaminoimidazolecarboxamide formyltransferase / IMP cyclohydrolase: TepRe1_1079.
- meso-2,3-Butanediol <=> (S)-Acetoin. meso-2,3-Butanediol + NAD+ <=> (S)-Acetoin + NADH + H+ (R10504, EC 1.1.1.-). Catalysed by (R,R)-butanediol dehydrogenase / meso-butanediol dehydrogenase / diacetyl reductase: TepRe1_0270, TepRe1_0437.
- D-Fructose <=> D-Fructose 6-phosphate. ATP + D-Fructose <=> ADP + D-Fructose 6-phosphate (R00760, EC 2.7.1.1). Catalysed by hexokinase: TepRe1_1567.
- Enzyme N6-(dihydrolipoyl)lysine + NAD+ <=> Enzyme N6-(lipoyl)lysine + NADH + H+ (R07618, EC 1.8.1.4). Catalysed by dihydrolipoyl dehydrogenase: TepRe1_0308, TepRe1_0556, TepRe1_0645.
- Sinigrin-6-phosphate + H2O <=> Allyl isothiocyanate + Sulfate + D-Glucose 6-phosphate (R13792, EC 3.2.1.86). Catalysed by 6-phospho-beta-glucosidase: TepRe1_1631, TepRe1_2258.

Other genes on the map:
- TepRe1_1118: pyruvate, orthophosphate dikinase [K01006; EC 2.7.9.1]
- TepRe1_1186: Phosphate acyltransferase [K03621; EC 2.3.1.274]

This pathway is Biosynthesis of secondary metabolites - Tepidanaerobacter acetatoxydans Re1.
KEGG pathway tep01110

Modules complete in this genome:
- Valine/isoleucine biosynthesis, pyruvate => valine / 2-oxobutanoate => isoleucine (M00019)
- Cysteine biosynthesis, serine => cysteine (M00021)
- Tryptophan biosynthesis, chorismate => tryptophan (M00023)
- Leucine biosynthesis, 2-oxoisovalerate => 2-oxoisocaproate (M00432)

Related pathways:
- Glycolysis / Gluconeogenesis; Citrate cycle (TCA cycle); Pentose phosphate pathway; Ascorbate and aldarate metabolism; Arginine biosynthesis; Purine metabolism; Alanine, aspartate and glutamate metabolism; Glycine, serine and threonine metabolism; Monobactam biosynthesis; Cysteine and methionine metabolism; Valine, leucine and isoleucine degradation; Valine, leucine and isoleucine biosynthesis; Lysine biosynthesis; Carbapenem biosynthesis; Histidine metabolism; Tryptophan metabolism; Phenylalanine, tyrosine and tryptophan biosynthesis; Novobiocin biosynthesis; Starch and sucrose metabolism; Streptomycin biosynthesis; Neomycin, kanamycin and gentamicin biosynthesis; Glycerophospholipid metabolism; Glyoxylate and dicarboxylate metabolism; Butanoate metabolism; Riboflavin metabolism; Pantothenate and CoA biosynthesis; Porphyrin metabolism; Terpenoid backbone biosynthesis
